Cardiolipin Biosynthesis CL(18:0/20:2(11Z,14Z)/14:0/20:2(11Z,14Z)) (SMP0290365)

Organism: Mus musculus
Category: Metabolite Pathway / Metabolic

Summary
Cardiolipin (CL) is an important component of the inner mitochondrial membrane where it constitutes about 20% of the total lipid composition. It is essential for the optimal function of numerous enzymes that are involved in mitochondrial energy metabolism (Wikipedia). Cardiolipin biosynthesis occurs mainly in the mitochondria, but there also exists an alternative synthesis route for CDP-diacylglycerol that takes place in the endoplasmic reticulum. This second route may supplement this pathway. All membrane-localized enzymes are coloured dark green in the image. First, dihydroxyacetone phosphate (or glycerone phosphate) from glycolysis is used by the cytosolic enzyme glycerol-3-phosphate dehydrogenase [NAD(+)] to synthesize sn-glycerol 3-phosphate. Second, the mitochondrial outer membrane enzyme glycerol-3-phosphate acyltransferase esterifies an acyl-group to the sn-1 position of sn-glycerol 3-phosphate to form 1-acyl-sn-glycerol 3-phosphate (lysophosphatidic acid or LPA). Third, the enzyme 1-acyl-sn-glycerol-3-phosphate acyltransferase converts LPA into phosphatidic acid (PA or 1,2-diacyl-sn-glycerol 3-phosphate) by esterifying an acyl-group to the sn-2 position of the glycerol backbone. PA is then transferred to the inner mitochondrial membrane to continue cardiolipin synthesis. Fourth, magnesium-dependent phosphatidate cytidylyltransferase catalyzes the conversion of PA into CDP-diacylglycerol. Fifth, CDP-diacylglycerol--glycerol-3-phosphate 3-phosphatidyltransferase synthesizes phosphatidylglycerophosphate (PGP). Sixth, phosphatidylglycerophosphatase and protein-tyrosine phosphatase dephosphorylates PGP to form phosphatidylglycerol (PG). Last, cardiolipin synthase catalyzes the synthesis of cardiolipin by transferring a phosphatidyl group from a second CDP-diacylglycerol to PG. It requires a divalent metal cation cofactor.

Reactions among these elements
1. Dihydroxyacetone phosphate + NADH => Glycerol 3-phosphate + NAD; catalyst: Glycerol-3-phosphate dehydrogenase [NAD(+)], cytoplasmic (Gpd1)
2. LysoPA(18:0/0:0) + Eicosadienoyl-CoA => Coenzyme A + PA(18:0/20:2(11Z,14Z)); catalyst: 1-Acyl-sn-glycerol-3-phosphate acyltransferase epsilon

Proteins
Glycerol-3-phosphate dehydrogenase [NAD(+)], cytoplasmic (Gpd1, P13707); Glycerol-3-phosphate dehydrogenase [NAD(+)], cytoplasmic (Gpd1, Q5DTS5); 1-Acyl-sn-glycerol-3-phosphate acyltransferase epsilon (Agpat5, Q9D1E8); 1-acyl-sn-glycerol-3-phosphate acyltransferase epsilon (Agpat5, Q8CGN6); Phosphatidate cytidylyltransferase 2 (Cds2, Q99L43); Phosphatidate cytidylyltransferase 2 (Cds2, Q6NSU1); CDP-diacylglycerol--glycerol-3-phosphate 3-phosphatidyltransferase, mitochondrial (Pgs1, Q8BHF7); CDP-diacylglycerol--glycerol-3-phosphate 3-phosphatidyltransferase, mitochondrial (Pgs1, Q8R4R7); Phosphatidylglycerophosphatase and protein-tyrosine phosphatase 1 (Ptpmt1, Q66GT5); Phosphatidylglycerophosphatase and protein-tyrosine phosphatase 1 (Ptpmt1, Q9D622); Glycerol-3-phosphate acyltransferase; Cardiolipin synthase

Genes in the diagram
Gpam, Crls1

Metabolites
Coenzyme A; Cytidine monophosphate; Cytidine triphosphate; Dihydroxyacetone phosphate; Eicosadienoyl-CoA; Glycerol 3-phosphate; Heptadecanoyl-CoA; Hydrogen Ion; LysoPA(18:0/0:0); NAD; NADH; PA(18:0/20:2(11Z,14Z)); PG(16:0/16:0); Phosphate; Pyrophosphate; Water

References
PMID 3027100, PMID 3755721, PMID 3015943, PMID 1721057, PMID 16682971, PMID 16141072